# Metabolic pathways - Eubacterium siraeum 70/3 (part 1 of 4)
KEGG pathway esu01100
Organism: Eubacterium siraeum 70/3 (Prokaryotes > Bacteria > Clostridia > unclassified Oscillospiraceae)
Derived from the reference map by orthology, which does not show that the pathway is active here.
Class: Pathway map

[Fatty acid biosynthesis, elongation (module M00083, complete in this genome)]
1. Acetyl-[acyl-carrier protein] + Malonyl-[acyl-carrier protein] <=> Acetoacetyl-[acp]. Acetyl-[acyl-carrier protein] + Malonyl-[acyl-carrier protein] <=> Acetoacetyl-[acp] + CO2 + Acyl-carrier protein (R04355, EC 2.3.1.179). Catalysed by 3-oxoacyl-[acyl-carrier-protein] synthase II: EUS_26530.
2. Acetoacetyl-[acp] <=> (3R)-3-Hydroxybutanoyl-[acyl-carrier protein]. (3R)-3-Hydroxybutanoyl-[acyl-carrier protein] + NADP+ <=> Acetoacetyl-[acp] + NADPH + H+ (R04533, EC 1.1.1.100). Catalysed by 3-oxoacyl-[acyl-carrier protein] reductase: EUS_12550, EUS_26520.
3. (3R)-3-Hydroxybutanoyl-[acyl-carrier protein] <=> But-2-enoyl-[acyl-carrier protein]. (3R)-3-Hydroxybutanoyl-[acyl-carrier protein] <=> But-2-enoyl-[acyl-carrier protein] + H2O (R04428, EC 4.2.1.59). Catalysed by 3-hydroxyacyl-[acyl-carrier-protein] dehydratase: EUS_26550.
4. But-2-enoyl-[acyl-carrier protein] <=> Butyryl-[acp]. Butyryl-[acp] + NAD+ <=> But-2-enoyl-[acyl-carrier protein] + NADH + H+ (R04429, EC 1.3.1.9). Catalysed by enoyl-[acyl-carrier protein] reductase II: EUS_26510.
5. Butyryl-[acp] + Malonyl-[acyl-carrier protein] <=> 3-Oxohexanoyl-[acp]. Butyryl-[acp] + Malonyl-[acyl-carrier protein] <=> 3-Oxohexanoyl-[acp] + CO2 + Acyl-carrier protein (R04952, EC 2.3.1.179). Catalysed by 3-oxoacyl-[acyl-carrier-protein] synthase II: EUS_26530.
6. 3-Oxohexanoyl-[acp] <=> (3R)-3-Hydroxyhexanoyl-[acyl-carrier protein]. (3R)-3-Hydroxyhexanoyl-[acyl-carrier protein] + NADP+ <=> 3-Oxohexanoyl-[acp] + NADPH + H+ (R04953, EC 1.1.1.100). Catalysed by 3-oxoacyl-[acyl-carrier protein] reductase: EUS_12550, EUS_26520.
7. (3R)-3-Hydroxyhexanoyl-[acyl-carrier protein] <=> trans-Hex-2-enoyl-[acp]. (3R)-3-Hydroxyhexanoyl-[acyl-carrier protein] <=> trans-Hex-2-enoyl-[acp] + H2O (R04954, EC 4.2.1.59). Catalysed by 3-hydroxyacyl-[acyl-carrier-protein] dehydratase: EUS_26550.
8. trans-Hex-2-enoyl-[acp] <=> Hexanoyl-[acp]. Hexanoyl-[acp] + NAD+ <=> trans-Hex-2-enoyl-[acp] + NADH + H+ (R04955, EC 1.3.1.9). Catalysed by enoyl-[acyl-carrier protein] reductase II: EUS_26510.
9. Hexanoyl-[acp] + Malonyl-[acyl-carrier protein] <=> 3-Oxooctanoyl-[acp]. Hexanoyl-[acp] + Malonyl-[acyl-carrier protein] <=> 3-Oxooctanoyl-[acp] + CO2 + Acyl-carrier protein (R04957, EC 2.3.1.179). Catalysed by 3-oxoacyl-[acyl-carrier-protein] synthase II: EUS_26530.
10. 3-Oxooctanoyl-[acp] <=> (3R)-3-Hydroxyoctanoyl-[acyl-carrier protein]. (3R)-3-Hydroxyoctanoyl-[acyl-carrier protein] + NADP+ <=> 3-Oxooctanoyl-[acp] + NADPH + H+ (R04536, EC 1.1.1.100). Catalysed by 3-oxoacyl-[acyl-carrier protein] reductase: EUS_12550, EUS_26520.
11. (3R)-3-Hydroxyoctanoyl-[acyl-carrier protein] <=> trans-Oct-2-enoyl-[acp]. (3R)-3-Hydroxyoctanoyl-[acyl-carrier protein] <=> trans-Oct-2-enoyl-[acp] + H2O (R04537, EC 4.2.1.59). Catalysed by 3-hydroxyacyl-[acyl-carrier-protein] dehydratase: EUS_26550.
12. trans-Oct-2-enoyl-[acp] <=> Octanoyl-[acp]. Octanoyl-[acp] + NAD+ <=> trans-Oct-2-enoyl-[acp] + NADH + H+ (R04958, EC 1.3.1.9). Catalysed by enoyl-[acyl-carrier protein] reductase II: EUS_26510.
13. Octanoyl-[acp] + Malonyl-[acyl-carrier protein] <=> 3-Oxodecanoyl-[acp]. Octanoyl-[acp] + Malonyl-[acyl-carrier protein] <=> 3-Oxodecanoyl-[acp] + CO2 + Acyl-carrier protein (R04960, EC 2.3.1.179). Catalysed by 3-oxoacyl-[acyl-carrier-protein] synthase II: EUS_26530.
14. 3-Oxodecanoyl-[acp] <=> (3R)-3-Hydroxydecanoyl-[acyl-carrier protein]. (3R)-3-Hydroxydecanoyl-[acyl-carrier protein] + NADP+ <=> 3-Oxodecanoyl-[acp] + NADPH (R04534, EC 1.1.1.100). Catalysed by 3-oxoacyl-[acyl-carrier protein] reductase: EUS_12550, EUS_26520.
15. (3R)-3-Hydroxydecanoyl-[acyl-carrier protein] <=> trans-Dec-2-enoyl-[acp]. (3R)-3-Hydroxydecanoyl-[acyl-carrier protein] <=> trans-Dec-2-enoyl-[acp] + H2O (R04535, EC 4.2.1.59). Catalysed by 3-hydroxyacyl-[acyl-carrier-protein] dehydratase: EUS_26550.
16. trans-Dec-2-enoyl-[acp] <=> Decanoyl-[acp]. Decanoyl-[acp] + NAD+ <=> trans-Dec-2-enoyl-[acp] + NADH + H+ (R04961, EC 1.3.1.9). Catalysed by enoyl-[acyl-carrier protein] reductase II: EUS_26510.
17. Decanoyl-[acp] + Malonyl-[acyl-carrier protein] <=> 3-Oxododecanoyl-[acp]. Decanoyl-[acp] + Malonyl-[acyl-carrier protein] <=> 3-Oxododecanoyl-[acp] + CO2 + Acyl-carrier protein (R04963, EC 2.3.1.179). Catalysed by 3-oxoacyl-[acyl-carrier-protein] synthase II: EUS_26530.
18. 3-Oxododecanoyl-[acp] <=> (3R)-3-Hydroxydodecanoyl-[acyl-carrier protein]. (3R)-3-Hydroxydodecanoyl-[acyl-carrier protein] + NADP+ <=> 3-Oxododecanoyl-[acp] + NADPH + H+ (R04964, EC 1.1.1.100). Catalysed by 3-oxoacyl-[acyl-carrier protein] reductase: EUS_12550, EUS_26520.
19. (3R)-3-Hydroxydodecanoyl-[acyl-carrier protein] <=> trans-Dodec-2-enoyl-[acp]. (3R)-3-Hydroxydodecanoyl-[acyl-carrier protein] <=> trans-Dodec-2-enoyl-[acp] + H2O (R04965, EC 4.2.1.59). Catalysed by 3-hydroxyacyl-[acyl-carrier-protein] dehydratase: EUS_26550.
20. trans-Dodec-2-enoyl-[acp] <=> Dodecanoyl-[acyl-carrier protein]. Dodecanoyl-[acyl-carrier protein] + NAD+ <=> trans-Dodec-2-enoyl-[acp] + NADH + H+ (R04724, EC 1.3.1.9). Catalysed by enoyl-[acyl-carrier protein] reductase II: EUS_26510.
21. Dodecanoyl-[acyl-carrier protein] + Malonyl-[acyl-carrier protein] <=> 3-Oxotetradecanoyl-[acp]. Dodecanoyl-[acyl-carrier protein] + Malonyl-[acyl-carrier protein] <=> 3-Oxotetradecanoyl-[acp] + CO2 + Acyl-carrier protein (R04726, EC 2.3.1.179). Catalysed by 3-oxoacyl-[acyl-carrier-protein] synthase II: EUS_26530.
22. 3-Oxotetradecanoyl-[acp] <=> (3R)-3-Hydroxytetradecanoyl-[acyl-carrier protein]. (3R)-3-Hydroxytetradecanoyl-[acyl-carrier protein] + NADP+ <=> 3-Oxotetradecanoyl-[acp] + NADPH + H+ (R04566, EC 1.1.1.100). Catalysed by 3-oxoacyl-[acyl-carrier protein] reductase: EUS_12550, EUS_26520.
23. (3R)-3-Hydroxytetradecanoyl-[acyl-carrier protein] <=> trans-Tetradec-2-enoyl-[acp]. (3R)-3-Hydroxytetradecanoyl-[acyl-carrier protein] <=> trans-Tetradec-2-enoyl-[acp] + H2O (R04568, EC 4.2.1.59). Catalysed by 3-hydroxyacyl-[acyl-carrier-protein] dehydratase: EUS_26550.
24. trans-Tetradec-2-enoyl-[acp] <=> Tetradecanoyl-[acp]. Tetradecanoyl-[acp] + NAD+ <=> trans-Tetradec-2-enoyl-[acp] + NADH + H+ (R04966, EC 1.3.1.9). Catalysed by enoyl-[acyl-carrier protein] reductase II: EUS_26510.
25. Tetradecanoyl-[acp] + Malonyl-[acyl-carrier protein] <=> 3-Oxohexadecanoyl-[acp]. Tetradecanoyl-[acp] + Malonyl-[acyl-carrier protein] <=> 3-Oxohexadecanoyl-[acp] + CO2 + Acyl-carrier protein (R04968, EC 2.3.1.179). Catalysed by 3-oxoacyl-[acyl-carrier-protein] synthase II: EUS_26530.
26. 3-Oxohexadecanoyl-[acp] <=> (3R)-3-Hydroxypalmitoyl-[acyl-carrier protein]. (3R)-3-Hydroxypalmitoyl-[acyl-carrier protein] + NADP+ <=> 3-Oxohexadecanoyl-[acp] + NADPH + H+ (R04543, EC 1.1.1.100). Catalysed by 3-oxoacyl-[acyl-carrier protein] reductase: EUS_12550, EUS_26520.
27. (3R)-3-Hydroxypalmitoyl-[acyl-carrier protein] <=> trans-Hexadec-2-enoyl-[acp]. (3R)-3-Hydroxypalmitoyl-[acyl-carrier protein] <=> trans-Hexadec-2-enoyl-[acp] + H2O (R04544, EC 4.2.1.59). Catalysed by 3-hydroxyacyl-[acyl-carrier-protein] dehydratase: EUS_26550.
28. trans-Hexadec-2-enoyl-[acp] <=> Hexadecanoyl-[acp]. Hexadecanoyl-[acp] + NAD+ <=> trans-Hexadec-2-enoyl-[acp] + NADH + H+ (R04969, EC 1.3.1.9). Catalysed by enoyl-[acyl-carrier protein] reductase II: EUS_26510.

[Valine/isoleucine biosynthesis, pyruvate => valine / 2-oxobutanoate => isoleucine (module M00019, complete in this genome)]
1. Pyruvate <=> (S)-2-Acetolactate. (S)-2-Acetolactate + CO2 <=> 2 Pyruvate (R00226, EC 2.2.1.6). Catalysed by acetolactate synthase I/II/III large subunit: EUS_00530, EUS_04110; acetolactate synthase I/III small subunit: EUS_00540, EUS_04100.
2. (S)-2-Acetolactate <=> 3-Hydroxy-3-methyl-2-oxobutanoic acid (R05071, EC 1.1.1.86). Catalysed by ketol-acid reductoisomerase: EUS_04090.
3. 3-Hydroxy-3-methyl-2-oxobutanoic acid => (R)-2,3-Dihydroxy-3-methylbutanoate. (R)-2,3-Dihydroxy-3-methylbutanoate + NADP+ <=> 3-Hydroxy-3-methyl-2-oxobutanoic acid + NADPH + H+ (R04440, EC 1.1.1.86). Catalysed by ketol-acid reductoisomerase: EUS_04090.
* Alternative to steps 2-3: (S)-2-Acetolactate => (R)-2,3-Dihydroxy-3-methylbutanoate. (R)-2,3-Dihydroxy-3-methylbutanoate + NADP+ <=> (S)-2-Acetolactate + NADPH + H+ (R04439, EC 1.1.1.86). Catalysed by ketol-acid reductoisomerase: EUS_04090.
4. (R)-2,3-Dihydroxy-3-methylbutanoate <=> 3-Methyl-2-oxobutanoic acid. (R)-2,3-Dihydroxy-3-methylbutanoate <=> 3-Methyl-2-oxobutanoic acid + H2O (R04441, EC 4.2.1.9). Catalysed by dihydroxy-acid dehydratase: EUS_13720.
5. 3-Methyl-2-oxobutanoic acid <=> L-Valine. L-Valine + 2-Oxoglutarate <=> 3-Methyl-2-oxobutanoic acid + L-Glutamate (R01214, EC 2.6.1.42). Catalysed by branched-chain amino acid aminotransferase: EUS_00930.
6. New starting compound: 2-Oxobutanoate <=> (S)-2-Aceto-2-hydroxybutanoate. Pyruvate + 2-Oxobutanoate <=> (S)-2-Aceto-2-hydroxybutanoate + CO2 (R08648, EC 2.2.1.6). Catalysed by acetolactate synthase I/II/III large subunit: EUS_00530, EUS_04110; acetolactate synthase I/III small subunit: EUS_00540, EUS_04100.
7. (S)-2-Aceto-2-hydroxybutanoate <=> (R)-3-Hydroxy-3-methyl-2-oxopentanoate (R05069, EC 1.1.1.86). Catalysed by ketol-acid reductoisomerase: EUS_04090.
8. (R)-3-Hydroxy-3-methyl-2-oxopentanoate => (R)-2,3-Dihydroxy-3-methylpentanoate. (R)-2,3-Dihydroxy-3-methylpentanoate + NADP+ <=> (R)-3-Hydroxy-3-methyl-2-oxopentanoate + NADPH + H+ (R05068, EC 1.1.1.86). Catalysed by ketol-acid reductoisomerase: EUS_04090.
9. (R)-2,3-Dihydroxy-3-methylpentanoate <=> (S)-3-Methyl-2-oxopentanoic acid. (R)-2,3-Dihydroxy-3-methylpentanoate <=> (S)-3-Methyl-2-oxopentanoic acid + H2O (R05070, EC 4.2.1.9). Catalysed by dihydroxy-acid dehydratase: EUS_13720.
10. (S)-3-Methyl-2-oxopentanoic acid <=> L-Isoleucine. L-Isoleucine + 2-Oxoglutarate <=> (S)-3-Methyl-2-oxopentanoic acid + L-Glutamate (R02199, EC 2.6.1.42). Catalysed by branched-chain amino acid aminotransferase: EUS_00930.

[Citrate cycle, first carbon oxidation, oxaloacetate => 2-oxoglutarate (module M00010, complete in this genome)]
1. Oxaloacetate + Acetyl-CoA <=> Citrate. Citrate + CoA <=> Acetyl-CoA + H2O + Oxaloacetate (R00351, EC 2.3.3.1, 2.3.3.5). Catalysed by citrate synthase: EUS_25130.
2. Citrate <=> Isocitrate. Citrate <=> cis-Aconitate + H2O (R01325, EC 4.2.1.3). Catalysed by aconitate hydratase: EUS_15420. Then: Isocitrate <=> cis-Aconitate + H2O (R01900, EC 4.2.1.3). Catalysed by aconitate hydratase: EUS_15420. Alternatively: Citrate <=> Isocitrate (R01324, EC 4.2.1.3). Catalysed by aconitate hydratase: EUS_15420.
3. Isocitrate <=> 2-Oxoglutarate. Isocitrate + NADP+ <=> Oxalosuccinate + NADPH + H+ (R01899, EC 1.1.1.42). Catalysed by isocitrate dehydrogenase: EUS_15430. Then: Oxalosuccinate <=> 2-Oxoglutarate + CO2 (R00268, EC 1.1.1.42). Catalysed by isocitrate dehydrogenase: EUS_15430. Alternatively: Isocitrate + NADP+ <=> 2-Oxoglutarate + CO2 + NADPH + H+ (R00267, EC 1.1.1.42). Catalysed by isocitrate dehydrogenase: EUS_15430.

[Ornithine biosynthesis, glutamate => ornithine (module M00028, complete in this genome)]
1. L-Glutamate <=> N-Acetyl-L-glutamate. Acetyl-CoA + L-Glutamate <=> CoA + N-Acetyl-L-glutamate (R00259, EC 2.3.1.1). Catalysed by glutamate N-acetyltransferase / amino-acid N-acetyltransferase: EUS_16090.
2. N-Acetyl-L-glutamate <=> N-Acetyl-L-glutamate 5-phosphate. ATP + N-Acetyl-L-glutamate <=> ADP + N-Acetyl-L-glutamate 5-phosphate (R02649, EC 2.7.2.8). Catalysed by acetylglutamate kinase: EUS_16080.
3. N-Acetyl-L-glutamate 5-phosphate <=> N-Acetyl-L-glutamate 5-semialdehyde. N-Acetyl-L-glutamate 5-semialdehyde + Orthophosphate + NADP+ <=> N-Acetyl-L-glutamate 5-phosphate + NADPH + H+ (R03443, EC 1.2.1.38). Catalysed by N-acetyl-gamma-glutamyl-phosphate reductase: EUS_16100.
4. N-Acetyl-L-glutamate 5-semialdehyde <=> N-Acetylornithine. N-Acetylornithine + 2-Oxoglutarate <=> N-Acetyl-L-glutamate 5-semialdehyde + L-Glutamate (R02283, EC 2.6.1.11). Catalysed by acetylornithine/N-succinyldiaminopimelate aminotransferase: EUS_16070.
5. N-Acetylornithine <=> L-Ornithine. N-Acetylornithine + L-Glutamate <=> L-Ornithine + N-Acetyl-L-glutamate (R02282, EC 2.3.1.35). Catalysed by glutamate N-acetyltransferase / amino-acid N-acetyltransferase: EUS_16090.

[NAD biosynthesis, aspartate => quinolinate => NAD (module M00115, complete in this genome)]
1. L-Aspartate <=> Iminoaspartate. L-Aspartate + Oxygen <=> Iminoaspartate + Hydrogen peroxide (R00481, EC 1.4.3.16). Catalysed by L-aspartate oxidase: EUS_21900.
2. Iminoaspartate <=> Quinolinate. Quinolinate + 2 H2O + Orthophosphate <=> Iminoaspartate + Glycerone phosphate (R04292, EC 2.5.1.72). Catalysed by quinolinate synthase: EUS_07300.
3. Quinolinate <=> Nicotinate D-ribonucleotide. Nicotinate D-ribonucleotide + Diphosphate + CO2 <=> Quinolinate + 5-Phospho-alpha-D-ribose 1-diphosphate (R03348, EC 2.4.2.19). Catalysed by nicotinate-nucleotide pyrophosphorylase (carboxylating): EUS_21910.
4. Nicotinate D-ribonucleotide <=> Deamino-NAD+. ATP + Nicotinate D-ribonucleotide <=> Diphosphate + Deamino-NAD+ (R03005, EC 2.7.7.18). Catalysed by nicotinate-nucleotide adenylyltransferase: EUS_05890.
5. Deamino-NAD+ <=> NAD+. ATP + Deamino-NAD+ + L-Glutamine + H2O <=> AMP + Diphosphate + NAD+ + L-Glutamate (R00257, EC 6.3.5.1). Catalysed by NAD+ synthase (glutamine-hydrolysing): EUS_17310.

[Pentose phosphate pathway, non-oxidative phase, fructose-6P => ribose-5P (module M00007, complete in this genome)]
1. D-Fructose 6-phosphate + D-Glyceraldehyde 3-phosphate <=> D-Erythrose 4-phosphate + D-Xylulose 5-phosphate (R01067, EC 2.2.1.1). Catalysed by transketolase: EUS_00990, EUS_01000, EUS_20030, EUS_20040.
2. D-Erythrose 4-phosphate + D-Fructose 6-phosphate <=> Sedoheptulose 7-phosphate + D-Glyceraldehyde 3-phosphate. Sedoheptulose 7-phosphate + D-Glyceraldehyde 3-phosphate <=> D-Erythrose 4-phosphate + D-Fructose 6-phosphate (R08575, EC 2.2.1.2). Catalysed by transaldolase: EUS_01020, EUS_13900.
3. Sedoheptulose 7-phosphate + D-Glyceraldehyde 3-phosphate <=> D-Ribose 5-phosphate + D-Xylulose 5-phosphate (R01641, EC 2.2.1.1). Catalysed by transketolase: EUS_00990, EUS_01000, EUS_20030, EUS_20040.
4. D-Xylulose 5-phosphate <=> D-Ribulose 5-phosphate. D-Ribulose 5-phosphate <=> D-Xylulose 5-phosphate (R01529, EC 5.1.3.1). Catalysed by ribulose-phosphate 3-epimerase: EUS_26670.
5. D-Ribulose 5-phosphate <=> D-Ribose 5-phosphate. D-Ribose 5-phosphate <=> D-Ribulose 5-phosphate (R01056, EC 5.3.1.6). Catalysed by ribose 5-phosphate isomerase B: EUS_00390.

[Fatty acid biosynthesis, initiation (module M00082, complete in this genome)]
1. Acetyl-CoA <=> Malonyl-CoA. ATP + Acetyl-CoA + HCO3- <=> ADP + Orthophosphate + Malonyl-CoA (R00742, EC 6.4.1.2). Catalysed by acetyl-CoA carboxylase, biotin carboxylase subunit: EUS_26560; acetyl-CoA carboxylase carboxyl transferase subunit alpha: EUS_26580; acetyl-CoA carboxylase carboxyl transferase subunit beta: EUS_26570; acetyl-CoA carboxylase biotin carboxyl carrier protein: EUS_26540.
2. Malonyl-CoA <=> Malonyl-[acyl-carrier protein]. Malonyl-CoA + Acyl-carrier protein <=> CoA + Malonyl-[acyl-carrier protein] (R01626, EC 2.3.1.39). Catalysed by [acyl-carrier-protein] S-malonyltransferase: EUS_26490.
3. From the substrate of step 1: Acetyl-CoA <=> Acetyl-[acyl-carrier protein]. Reaction R01624. No gene is listed for this step.
4. Acetyl-[acyl-carrier protein] + Malonyl-[acyl-carrier protein] <=> Acetoacetyl-[acp]. Reaction R04355 (EUS_26530), as in step 1 of module M00083.
* Alternative to steps 3-4: Acetyl-CoA + Malonyl-[acyl-carrier protein] <=> Acetoacetyl-[acp]. Acetyl-CoA + Malonyl-[acyl-carrier protein] <=> Acetoacetyl-[acp] + CoA + CO2 (R10707, EC 2.3.1.180). Catalysed by 3-oxoacyl-[acyl-carrier-protein] synthase III: EUS_26500.

[Glycogen biosynthesis, glucose-1P => glycogen/starch (module M00854, complete in this genome)]
1. D-Glucose 1-phosphate <=> UDP-glucose. UTP + D-Glucose 1-phosphate <=> Diphosphate + UDP-glucose (R00289, EC 2.7.7.9). Catalysed by UTP--glucose-1-phosphate uridylyltransferase: EUS_23150.
2. UDP-glucose <=> Amylose. Reaction R00292. No gene is listed for this step.
3. From the substrate of step 1: D-Glucose 1-phosphate <=> ADP-glucose. ATP + D-Glucose 1-phosphate <=> Diphosphate + ADP-glucose (R00948, EC 2.7.7.27). Catalysed by glucose-1-phosphate adenylyltransferase: EUS_05080, EUS_05090.
4. ADP-glucose <=> Amylose. ADP-glucose + Amylose <=> ADP + Amylose (R02421, EC 2.4.1.21). Catalysed by starch synthase: EUS_04480.
5. Amylose <=> Starch (R02110, EC 2.4.1.18). Catalysed by 1,4-alpha-glucan branching enzyme: EUS_05070.

[Thiamine salvage pathway, HMP/HET => TMP (module M00899, complete in this genome)]
1. 5-(2-Hydroxyethyl)-4-methylthiazole <=> 4-Methyl-5-(2-phosphooxyethyl)thiazole. ATP + 5-(2-Hydroxyethyl)-4-methylthiazole <=> ADP + 4-Methyl-5-(2-phosphooxyethyl)thiazole (R04448, EC 2.7.1.50). Catalysed by hydroxyethylthiazole kinase: EUS_24310.
2. New starting compound: 4-Amino-5-hydroxymethyl-2-methylpyrimidine <=> 4-Amino-2-methyl-5-(phosphooxymethyl)pyrimidine. ATP + 4-Amino-5-hydroxymethyl-2-methylpyrimidine <=> ADP + 4-Amino-2-methyl-5-(phosphooxymethyl)pyrimidine (R03471, EC 2.7.1.49). Catalysed by hydroxymethylpyrimidine/phosphomethylpyrimidine kinase: EUS_16680.
3. 4-Amino-2-methyl-5-(phosphooxymethyl)pyrimidine <=> 4-Amino-5-hydroxymethyl-2-methylpyrimidine diphosphate. ATP + 4-Amino-2-methyl-5-(phosphooxymethyl)pyrimidine <=> ADP + 4-Amino-5-hydroxymethyl-2-methylpyrimidine diphosphate (R04509, EC 2.7.4.7). Catalysed by hydroxymethylpyrimidine/phosphomethylpyrimidine kinase: EUS_16680.
4. 4-Amino-5-hydroxymethyl-2-methylpyrimidine diphosphate + 4-Methyl-5-(2-phosphooxyethyl)thiazole <=> Thiamin monophosphate. 4-Amino-5-hydroxymethyl-2-methylpyrimidine diphosphate + 4-Methyl-5-(2-phosphooxyethyl)thiazole <=> Diphosphate + Thiamin monophosphate (R03223, EC 2.5.1.3). Catalysed by thiamine-phosphate pyrophosphorylase: EUS_16690.

[Proline biosynthesis, glutamate => proline (module M00015, complete in this genome)]
1. L-Glutamate <=> L-Glutamyl 5-phosphate. ATP + L-Glutamate <=> ADP + L-Glutamyl 5-phosphate (R00239, EC 2.7.2.11). Catalysed by glutamate 5-kinase: EUS_01560.
2. L-Glutamyl 5-phosphate <=> L-Glutamate 5-semialdehyde. L-Glutamate 5-semialdehyde + Orthophosphate + NADP+ <=> L-Glutamyl 5-phosphate + NADPH + H+ (R03313, EC 1.2.1.41). Catalysed by glutamate-5-semialdehyde dehydrogenase: EUS_01570.
3. L-Glutamate 5-semialdehyde <=> (S)-1-Pyrroline-5-carboxylate. L-Glutamate 5-semialdehyde <=> (S)-1-Pyrroline-5-carboxylate + H2O (R03314). Non-enzymatic.
4. (S)-1-Pyrroline-5-carboxylate <=> L-Proline. L-Proline + NADP+ <=> (S)-1-Pyrroline-5-carboxylate + NADPH + H+ (R01251, EC 1.5.1.2). Catalysed by pyrroline-5-carboxylate reductase: EUS_19150.

[UDP-Glc biosynthesis, Glc => UDP-Glc (module M00549, complete in this genome)]
1. alpha-D-Glucose <=> alpha-D-Glucose 6-phosphate. ATP + alpha-D-Glucose <=> ADP + alpha-D-Glucose 6-phosphate (R01786, EC 2.7.1.2). Catalysed by glucokinase: EUS_13730, EUS_19230.
2. alpha-D-Glucose 6-phosphate <=> D-Glucose 1-phosphate. D-Glucose 1-phosphate <=> alpha-D-Glucose 6-phosphate (R00959, EC 5.4.2.2). Catalysed by phosphoglucomutase: EUS_21740.
3. D-Glucose 1-phosphate <=> UDP-glucose. Reaction R00289 (EUS_23150), as in step 1 of module M00854.

[Arginine biosynthesis, ornithine => arginine (module M00844, complete in this genome)]
1. Carbamoyl phosphate + L-Ornithine <=> L-Citrulline. Carbamoyl phosphate + L-Ornithine <=> Orthophosphate + L-Citrulline (R01398, EC 2.1.3.3). Catalysed by ornithine carbamoyltransferase: EUS_16060.
2. L-Citrulline + L-Aspartate <=> N-(L-Arginino)succinate. ATP + L-Citrulline + L-Aspartate <=> AMP + Diphosphate + N-(L-Arginino)succinate (R01954, EC 6.3.4.5). Catalysed by argininosuccinate synthase: EUS_16130.
3. N-(L-Arginino)succinate <=> L-Arginine + Fumarate. N-(L-Arginino)succinate <=> Fumarate + L-Arginine (R01086, EC 4.3.2.1). Catalysed by argininosuccinate lyase: EUS_16120.

[Cysteine biosynthesis, serine => cysteine (module M00021, complete in this genome)]
1. L-Serine <=> O-Acetyl-L-serine. L-Serine + Acetyl-CoA <=> O-Acetyl-L-serine + CoA (R00586, EC 2.3.1.30). Catalysed by serine O-acetyltransferase: EUS_01740.
2. O-Acetyl-L-serine + Hydrogen sulfide <=> L-Cysteine. O-Acetyl-L-serine + Hydrogen sulfide <=> L-Cysteine + Acetate (R00897, EC 2.5.1.47). Catalysed by cysteine synthase: EUS_26760.

[Glycogen degradation, glycogen => glucose-6P (module M00855, complete in this genome)]
1. Starch <=> D-Glucose 1-phosphate. Starch + Orthophosphate <=> Amylose + D-Glucose 1-phosphate (R02111, EC 2.4.1.1). Catalysed by glycogen phosphorylase: EUS_04790, EUS_11400, EUS_22340; 4-alpha-glucanotransferase: EUS_04780, EUS_22510; pullulanase: EUS_04860.
2. D-Glucose 1-phosphate <=> D-Glucose 6-phosphate (R08639, EC 5.4.2.2). Catalysed by phosphoglucomutase: EUS_21740.

[UDP-Galf biosynthesis, UDP-Glc => UDP-Galf (module M01004, complete in this genome)]
1. UDP-glucose <=> UDP-alpha-D-galactose (R00291, EC 5.1.3.2). Catalysed by UDP-glucose 4-epimerase: EUS_15090, EUS_16940.
2. UDP-alpha-D-galactose <=> UDP-alpha-D-galactofuranose (R00505, EC 5.4.99.9). Catalysed by UDP-galactopyranose mutase: EUS_16920, EUS_22460.

[Reductive pentose phosphate cycle (Calvin cycle) (module M00165, partly present)]
1. CO2 + D-Ribulose 1,5-bisphosphate <=> 3-Phospho-D-glycerate. Reaction R00024. No gene is listed for this step.
2. 3-Phospho-D-glycerate <=> 3-Phospho-D-glyceroyl phosphate. ATP + 3-Phospho-D-glycerate <=> ADP + 3-Phospho-D-glyceroyl phosphate (R01512, EC 2.7.2.3). Catalysed by phosphoglycerate kinase: EUS_22200.
3. 3-Phospho-D-glyceroyl phosphate <=> D-Glyceraldehyde 3-phosphate. D-Glyceraldehyde 3-phosphate + Orthophosphate + NAD+ <=> 3-Phospho-D-glyceroyl phosphate + NADH + H+ (R01061, EC 1.2.1.12). Catalysed by glyceraldehyde 3-phosphate dehydrogenase (phosphorylating): EUS_12130.
4. D-Glyceraldehyde 3-phosphate <=> Glycerone phosphate (R01015, EC 5.3.1.1). Catalysed by triosephosphate isomerase (TIM): EUS_22210.
5. D-Glyceraldehyde 3-phosphate + Glycerone phosphate <=> D-Fructose 1,6-bisphosphate. D-Fructose 1,6-bisphosphate <=> Glycerone phosphate + D-Glyceraldehyde 3-phosphate (R01068, EC 4.1.2.13). Catalysed by fructose-bisphosphate aldolase, class II: EUS_11820.
6. D-Fructose 1,6-bisphosphate <=> D-Fructose 6-phosphate. Reaction R00762. No gene is listed for this step.
7. D-Fructose 6-phosphate + D-Glyceraldehyde 3-phosphate <=> D-Erythrose 4-phosphate + D-Xylulose 5-phosphate. Reaction R01067 (EUS_00990, EUS_01000, EUS_20030, EUS_20040), as in step 1 of module M00007.
8. D-Erythrose 4-phosphate + Glycerone phosphate <=> Sedoheptulose 1,7-bisphosphate. Sedoheptulose 1,7-bisphosphate <=> Glycerone phosphate + D-Erythrose 4-phosphate (R01829, EC 4.1.2.13). Catalysed by fructose-bisphosphate aldolase, class II: EUS_11820.
9. From the product of step 7: D-Erythrose 4-phosphate + D-Fructose 6-phosphate <=> Sedoheptulose 7-phosphate + D-Glyceraldehyde 3-phosphate. Reaction R08575 (EUS_01020, EUS_13900), as in step 2 of module M00007.
10. From the product of step 8: Sedoheptulose 1,7-bisphosphate <=> Sedoheptulose 7-phosphate. Reaction R01845. No gene is listed for this step.
11. Sedoheptulose 7-phosphate + D-Glyceraldehyde 3-phosphate <=> D-Ribose 5-phosphate + D-Xylulose 5-phosphate. Reaction R01641 (EUS_00990, EUS_01000, EUS_20030, EUS_20040), as in step 3 of module M00007.
12. D-Ribose 5-phosphate <=> D-Ribulose 5-phosphate. Reaction R01056 (EUS_00390), as in step 5 of module M00007.
13. From the product of step 11: D-Xylulose 5-phosphate <=> D-Ribulose 5-phosphate. Reaction R01529 (EUS_26670), as in step 4 of module M00007.
14. D-Ribulose 5-phosphate <=> D-Ribulose 1,5-bisphosphate. Reaction R01523. No gene is listed for this step.

[Histidine biosynthesis, PRPP => histidine (module M00026, partly present)]
1. 5-Phospho-alpha-D-ribose 1-diphosphate <=> 1-(5-Phospho-D-ribosyl)-ATP. 1-(5-Phospho-D-ribosyl)-ATP + Diphosphate <=> ATP + 5-Phospho-alpha-D-ribose 1-diphosphate (R01071, EC 2.4.2.17). Catalysed by ATP phosphoribosyltransferase: EUS_07960; ATP phosphoribosyltransferase regulatory subunit: EUS_07950.
2. 1-(5-Phospho-D-ribosyl)-ATP <=> Phosphoribosyl-AMP. Reaction R04035. No gene is listed for this step.
3. Phosphoribosyl-AMP <=> 5-(5-Phospho-D-ribosylaminoformimino)-1-(5-phosphoribosyl)-imidazole-4-carboxamide. Phosphoribosyl-AMP + H2O <=> 5-(5-Phospho-D-ribosylaminoformimino)-1-(5-phosphoribosyl)-imidazole-4-carboxamide (R04037, EC 3.5.4.19). Catalysed by phosphoribosyl-AMP cyclohydrolase: EUS_08040.
4. 5-(5-Phospho-D-ribosylaminoformimino)-1-(5-phosphoribosyl)-imidazole-4-carboxamide <=> N-(5'-Phospho-D-1'-ribulosylformimino)-5-amino-1-(5''-phospho-D-ribosyl)-4-imidazolecarboxamide (R04640, EC 5.3.1.16). Catalysed by phosphoribosylformimino-5-aminoimidazole carboxamide ribotide isomerase: EUS_08020.
5. N-(5'-Phospho-D-1'-ribulosylformimino)-5-amino-1-(5''-phospho-D-ribosyl)-4-imidazolecarboxamide <=> D-erythro-1-(Imidazol-4-yl)glycerol 3-phosphate. N-(5'-Phospho-D-1'-ribulosylformimino)-5-amino-1-(5''-phospho-D-ribosyl)-4-imidazolecarboxamide + L-Glutamine <=> D-erythro-1-(Imidazol-4-yl)glycerol 3-phosphate + 1-(5'-Phosphoribosyl)-5-amino-4-imidazolecarboxamide + L-Glutamate (R04558, EC 4.3.2.10). Catalysed by imidazole glycerol-phosphate synthase subunit HisF: EUS_08030; imidazole glycerol-phosphate synthase subunit HisH: EUS_08000.
6. D-erythro-1-(Imidazol-4-yl)glycerol 3-phosphate <=> 3-(Imidazol-4-yl)-2-oxopropyl phosphate. D-erythro-1-(Imidazol-4-yl)glycerol 3-phosphate <=> 3-(Imidazol-4-yl)-2-oxopropyl phosphate + H2O (R03457, EC 4.2.1.19). Catalysed by imidazoleglycerol-phosphate dehydratase: EUS_07990.
7. 3-(Imidazol-4-yl)-2-oxopropyl phosphate <=> L-Histidinol phosphate. L-Histidinol phosphate + 2-Oxoglutarate <=> 3-(Imidazol-4-yl)-2-oxopropyl phosphate + L-Glutamate (R03243, EC 2.6.1.9). Catalysed by histidinol-phosphate aminotransferase: EUS_07980.
8. L-Histidinol phosphate <=> L-Histidinol. L-Histidinol phosphate + H2O <=> L-Histidinol + Orthophosphate (R03013, EC 3.1.3.15). Catalysed by histidinol-phosphatase (PHP family): EUS_15450.
9. L-Histidinol <=> L-Histidinal. L-Histidinol + NAD+ <=> L-Histidinal + NADH + H+ (R03012, EC 1.1.1.23). Catalysed by histidinol dehydrogenase: EUS_07970.
10. L-Histidinal <=> L-Histidine. L-Histidinal + H2O + NAD+ <=> L-Histidine + NADH + H+ (R01163, EC 1.1.1.23). Catalysed by histidinol dehydrogenase: EUS_07970.

[De novo purine biosynthesis, PRPP + glutamine => IMP (module M00048, partly present)]
1. 5-Phospho-alpha-D-ribose 1-diphosphate + L-Glutamine <=> 5-Phosphoribosylamine. 5-Phosphoribosylamine + Diphosphate + L-Glutamate <=> L-Glutamine + 5-Phospho-alpha-D-ribose 1-diphosphate + H2O (R01072, EC 2.4.2.14). Catalysed by amidophosphoribosyltransferase: EUS_18280, EUS_18290.
2. 5-Phosphoribosylamine <=> 5'-Phosphoribosylglycinamide. ATP + 5-Phosphoribosylamine + Glycine <=> ADP + Orthophosphate + 5'-Phosphoribosylglycinamide (R04144, EC 6.3.4.13). Catalysed by phosphoribosylamine---glycine ligase: EUS_18370.
3. 5'-Phosphoribosylglycinamide <=> 5'-Phosphoribosyl-N-formylglycinamide. 10-Formyltetrahydrofolate + 5'-Phosphoribosylglycinamide <=> Tetrahydrofolate + 5'-Phosphoribosyl-N-formylglycinamide (R04325, EC 2.1.2.2). Catalysed by phosphoribosylglycinamide formyltransferase 1: EUS_18310.
4. 5'-Phosphoribosyl-N-formylglycinamide <=> 2-(Formamido)-N1-(5'-phosphoribosyl)acetamidine. ATP + 5'-Phosphoribosyl-N-formylglycinamide + L-Glutamine + H2O <=> ADP + Orthophosphate + 2-(Formamido)-N1-(5'-phosphoribosyl)acetamidine + L-Glutamate (R04463, EC 6.3.5.3). Catalysed by phosphoribosylformylglycinamidine synthase: EUS_07110.
5. 2-(Formamido)-N1-(5'-phosphoribosyl)acetamidine <=> Aminoimidazole ribotide. ATP + 2-(Formamido)-N1-(5'-phosphoribosyl)acetamidine <=> ADP + Orthophosphate + Aminoimidazole ribotide (R04208, EC 6.3.3.1). Catalysed by phosphoribosylformylglycinamidine cyclo-ligase: EUS_18300.
6. Aminoimidazole ribotide <=> 5-Carboxyamino-1-(5-phospho-D-ribosyl)imidazole. Reaction R07404. No gene is listed for this step.
7. 5-Carboxyamino-1-(5-phospho-D-ribosyl)imidazole <=> 1-(5-Phospho-D-ribosyl)-5-amino-4-imidazolecarboxylate (R07405, EC 5.4.99.18). Catalysed by 5-(carboxyamino)imidazole ribonucleotide mutase: EUS_18260.
8. 1-(5-Phospho-D-ribosyl)-5-amino-4-imidazolecarboxylate <=> 1-(5'-Phosphoribosyl)-5-amino-4-(N-succinocarboxamide)-imidazole. Reaction R04591. No gene is listed for this step.
9. 1-(5'-Phosphoribosyl)-5-amino-4-(N-succinocarboxamide)-imidazole <=> 1-(5'-Phosphoribosyl)-5-amino-4-imidazolecarboxamide. 1-(5'-Phosphoribosyl)-5-amino-4-(N-succinocarboxamide)-imidazole <=> Fumarate + 1-(5'-Phosphoribosyl)-5-amino-4-imidazolecarboxamide (R04559, EC 4.3.2.2). Catalysed by adenylosuccinate lyase: EUS_28160.
